Canto-Encalada2022-FBA of simultaneous degradation of ammonia and pollutants (sys-bio/antimony): Glycine and Serine Metabolism
Organism: Nitrosomonas europaea
6 reactions and 9 genes.
The model file names no subsystems; reactions are grouped by the subsystem or pathway that their identifiers have in BiGG, VMH, KEGG or MetaCyc, so a group may be only a fragment of its pathway.

1. Phosphoglycerate dehydrogenase, EC 1.1.1.95
   3-Phospho-D-glycerate + Nicotinamide adenine dinucleotide -> 3-Phosphohydroxypyruvate + H+ + Nicotinamide adenine dinucleotide - reduced  (cytosol)
   Genes: ALW85_RS01765 or ALW85_RS08790

2. Phosphoserine transaminase, EC 2.6.1.52
   3-Phosphohydroxypyruvate + L-Glutamate -> 2-Oxoglutarate + O-Phospho-L-serine  (cytosol)
   Genes: ALW85_RS01760

3. Phosphoserine phosphatase (L-serine), EC 3.1.3.3
   H2O + O-Phospho-L-serine -> Phosphate + L-Serine  (cytosol)
   Genes: ALW85_RS02320 or ALW85_RS00535

4. Glycine hydroxymethyltransferase, reversible, EC 2.1.2.1
   L-Serine + 5,6,7,8-Tetrahydrofolate <-> Glycine + H2O + 5,10-Methylenetetrahydrofolate  (cytosol)
   Genes: ALW85_RS07500

5. L-serine deaminase, EC 4.3.1.15, 4.3.1.17, 4.3.1.19
   L-Serine -> Ammonium + Pyruvate  (cytosol)
   Genes: ALW85_RS02015 or ALW85_RS03660

6. Alanine glyoxylate aminotransferase  irreversible, EC 2.6.1.44
   L-Alanine + Glyoxylate -> Glycine + Pyruvate  (cytosol)
   Genes: ALW85_RS00190

Genes: ALW85_RS07500, ALW85_RS01765, ALW85_RS08790, ALW85_RS01760, ALW85_RS02320, ALW85_RS00535, ALW85_RS02015, ALW85_RS03660, ALW85_RS00190